Fatty acid biosynthesis in Acidaminococcus fermentans DSM 20731
Subsystem of . (ModelSEED/MicrobiomeNotebooks), a genome-scale metabolic model of Acidaminococcus fermentans DSM 20731. It holds 27 reactions and 9 genes.
The model file names no subsystems; reactions are grouped by the subsystem or pathway that their identifiers have in BiGG, VMH, KEGG or MetaCyc, so a group may be only a fragment of its pathway.

1. (3R)-3-Hydroxybutanoyl-[acyl-carrier-protein] hydro-lyase, EC 2.3.1.85, 2.3.1.86, 4.2.1.58
   (R)-3-Hydroxyoctanoyl-[acyl-carrier protein] ⇌ H2O + (2E)-Octenoyl-[acp]  (cytosol)
   Genes: KEEIED_08605

2. (3R)-3-Hydroxybutanoyl-[acyl-carrier-protein] hydro-lyase, EC 4.2.1.58
   (R)-3-Hydroxybutanoyl-[acyl-carrier protein] ⇌ H2O + But-2-enoyl-[acyl-carrier protein]  (cytosol)
   Genes: KEEIED_08605

3. (3R)-3-Hydroxypalmitoyl-[acyl-carrier-protein] hydro-lyase, EC 2.3.1.85, 2.3.1.86, 4.2.1.59
   HMA ⇌ H2O + (2E)-Tetradecenoyl-[acp]  (cytosol)
   Genes: KEEIED_08605

4. [Acyl-carrier-protein] acetyltransferase
   CoA + H+ + hexadecanoyl-acp ⇌ Palmitoyl-CoA + ACP  (cytosol)
   Genes: KEEIED_07055

5. Malonyl-CoA:[acyl-carrier-protein] S-malonyltransferase, EC 2.3.1.39, 2.3.1.85, 2.3.1.86
   H+ + Malonyl-CoA + ACP ⇌ CoA + Malonyl-acyl-carrierprotein-  (cytosol)
   Genes: KEEIED_07045 and KEEIED_07055

6. butyryl-[acyl-carrier protein]:malonyl-[acyl-carrier-protein] C-acyltransferase (decarboxylating), EC 2.3.1.179, 2.3.1.180, 2.3.1.41
   Butyryl-ACP + Malonyl-acyl-carrierprotein- → CO2 + 3-Oxohexanoyl-[acp] + ACP  (cytosol)
   Genes: KEEIED_07060 or KEEIED_07035

7. (3R)-3-Hydroxyhexanoyl-[acyl-carrier-protein]:NADP+ oxidoreductase, EC 1.1.1.100, 2.3.1.85, 2.3.1.86
   NADP + D-3-Hydroxyhexanoyl-[acp] ⇌ NADPH + 3-Oxohexanoyl-[acp]  (cytosol)
   Genes: KEEIED_07050 or KEEIED_07050

8. acetyl-CoA:[acyl-carrier-protein] S-acetyltransferase, EC 2.3.1.179, 2.3.1.180, 2.3.1.38
   Acetyl-CoA + ACP ⇌ CoA + Acetyl-ACP  (cytosol)
   Genes: KEEIED_07045

9. Acyl-[acyl-carrier-protein]:malonyl-[acyl-carrier-protein] C-acyltransferase (decarboxylating), EC 2.3.1.179, 2.3.1.180, 2.3.1.41
   Malonyl-acyl-carrierprotein- + Acetyl-ACP → CO2 + Acetoacetyl-ACP + ACP  (cytosol)
   Genes: KEEIED_07060 or KEEIED_07035

10. (3R)-3-Hydroxybutanoyl-[acyl-carrier protein]:NADP+ oxidoreductase, EC 1.1.1.100, 2.3.1.85, 2.3.1.86
   NADP + (R)-3-Hydroxybutanoyl-[acyl-carrier protein] ⇌ NADPH + Acetoacetyl-ACP  (cytosol)
   Genes: KEEIED_07050 or KEEIED_07050

11. hexanoyl-[acyl-carrier protein]:malonyl-[acyl-carrier-protein] C-acyltransferase (decarboxylating), EC 2.3.1.179, 2.3.1.180, 2.3.1.41
   H+ + Hexanoyl-ACP + Malonyl-acyl-carrierprotein- → CO2 + 3-oxooctanoyl-acp + ACP  (cytosol)
   Genes: KEEIED_07060 or KEEIED_07035

12. (3R)-3-Hydroxyoctanoyl-[acyl-carrier-protein]:NADP+ oxidoreductase, EC 1.1.1.100, 2.3.1.85, 2.3.1.86
   NADP + (R)-3-Hydroxyoctanoyl-[acyl-carrier protein] ⇌ NADPH + H+ + 3-oxooctanoyl-acp  (cytosol)
   Genes: KEEIED_07050 or KEEIED_07050

13. FabH, EC 2.3.1.180
   Acetyl-CoA + Malonyl-acyl-carrierprotein- → CoA + CO2 + Acetoacetyl-ACP  (cytosol)
   Genes: KEEIED_07060

14. Decanoyl-[acyl-carrier protein]:malonyl-[acyl-carrier-protein] C-acyltransferase (decarboxylating), EC 2.3.1.179, 2.3.1.180, 2.3.1.41
   Decanoyl-ACP + Malonyl-acyl-carrierprotein- → CO2 + 3-oxododecanoyl-acp + ACP  (cytosol)
   Genes: KEEIED_07060 or KEEIED_07035

15. (3R)-3-Hydroxydodecanoyl-[acyl-carrier-protein]:NADP+ oxidoreductase, EC 1.1.1.100, 2.3.1.85, 2.3.1.86
   NADP + D-3-Hydroxydodecanoyl-[acp] ⇌ NADPH + 3-oxododecanoyl-acp  (cytosol)
   Genes: KEEIED_07050 or KEEIED_07050

16. dodecanoyl-[acyl-carrier-protein]:malonyl-[acyl-carrier-protein] C-acyltransferase (decarboxylating), EC 2.3.1.179, 2.3.1.180, 2.3.1.41
   Dodecanoyl-ACP + Malonyl-acyl-carrierprotein- → CO2 + 3-oxotetradecanoyl-acp + ACP  (cytosol)
   Genes: KEEIED_07060 or KEEIED_07035

17. (3R)-3-Hydroxytetradecanoyl-[acyl-carrier-protein]:NADP+ oxidoreductase, EC 1.1.1.100, 2.3.1.85, 2.3.1.86
   NADP + HMA ⇌ NADPH + 3-oxotetradecanoyl-acp  (cytosol)
   Genes: KEEIED_07050 or KEEIED_07050

18. Tetradecanoyl-[acyl-carrier protein]:malonyl-[acyl-carrier-protein] C-acyltransferase (decarboxylating), EC 2.3.1.179, 2.3.1.180, 2.3.1.41
   Myristoyl-ACP + Malonyl-acyl-carrierprotein- → CO2 + 3-oxohexadecanoyl-acp + ACP  (cytosol)
   Genes: KEEIED_07060 or KEEIED_07035

19. (3R)-3-Hydroxypalmitoyl-[acyl-carrier-protein]:NADP+ oxidoreductase, EC 1.1.1.100, 2.3.1.85, 2.3.1.86
   NADP + R-3-hydroxypalmitoyl-acyl-carrierprotein- ⇌ NADPH + 3-oxohexadecanoyl-acp  (cytosol)
   Genes: KEEIED_07050 or KEEIED_07050

20. Octanoyl-[acyl-carrier protein]:malonyl-[acyl-carrier-protein] C-acyltransferase (decarboxylating), EC 2.3.1.179, 2.3.1.180, 2.3.1.41
   Octanoyl-ACP + Malonyl-acyl-carrierprotein- → CO2 + 3-oxodecanoyl-acp + ACP  (cytosol)
   Genes: KEEIED_07060 or KEEIED_07035

21. (3R)-3-Hydroxydecanoyl-[acyl-carrier-protein]:NADP+ oxidoreductase, EC 1.1.1.100, 2.3.1.85, 2.3.1.86
   NADP + (R)-3-Hydroxydecanoyl-[acyl-carrier protein] ⇌ NADPH + H+ + 3-oxodecanoyl-acp  (cytosol)
   Genes: KEEIED_07050 or KEEIED_07050

22. (3R)-3-Hydroxybutanoyl-[acyl-carrier-protein] hydro-lyase, EC 2.3.1.85, 2.3.1.86, 4.2.1.58
   D-3-Hydroxyhexanoyl-[acp] ⇌ H2O + (2E)-Hexenoyl-[acp]  (cytosol)
   Genes: KEEIED_08605

23. Palmitate:CoA ligase (AMP-forming), EC 6.2.1.3
   ATP + CoA + Palmitate → PPi + AMP + H+ + Palmitoyl-CoA  (cytosol)
   Genes: KEEIED_01970 or KEEIED_04365

24. (3R)-3-Hydroxybutanoyl-[acyl-carrier-protein] hydro-lyase, EC 2.3.1.85, 2.3.1.86, 4.2.1.58
   D-3-Hydroxydodecanoyl-[acp] ⇌ H2O + (2E)-Dodecenoyl-[acp]  (cytosol)
   Genes: KEEIED_08605

25. Acetyl-CoA:carbon-dioxide ligase (ADP-forming), EC 6.4.1.2
   ATP + Acetyl-CoA + H2CO3 → ADP + Phosphate + H+ + Malonyl-CoA  (cytosol)
   Genes: KEEIED_04195

26. (3R)-3-Hydroxypalmitoyl-[acyl-carrier-protein] hydro-lyase, EC 2.3.1.85, 2.3.1.86, 4.2.1.61
   R-3-hydroxypalmitoyl-acyl-carrierprotein- ⇌ H2O + (2E)-Hexadecenoyl-[acp]  (cytosol)
   Genes: KEEIED_08605

27. (3R)-3-Hydroxybutanoyl-[acyl-carrier-protein] hydro-lyase, EC 2.3.1.85, 2.3.1.86, 4.2.1.58
   (R)-3-Hydroxydecanoyl-[acyl-carrier protein] ⇌ H2O + H+ + (2E)-Decenoyl-[acp]  (cytosol)
   Genes: KEEIED_08605